87883.148 (emmamglass/ProbioticsAndWomensHealth): Glycolysis / Gluconeogenesis
Organism: Burkholderia multivorans
29 reactions and 87 genes.
The model file names no subsystems; reactions are grouped by the subsystem or pathway that their identifiers have in BiGG, VMH, KEGG or MetaCyc, so a group may be only a fragment of its pathway.
Identifiers like bul:BW21_1944 are KEGG genes, often of other species, which seem to stand in for this genome's matching genes.

1. ALCOHOL-DEHYDROG-RXN (rxn38034_c), EC 1.1.1.1, 1.1.1.71
   Ethanol + NAD ⇌ NADH + H+ + Acetaldehyde  (cytosol)
   Genes: bul:BW21_1944 or rpa:RPA2018 or sli:Slin_4200 or bmul:NP80_1832 or paj:PAJ_1939 or dhd:Dhaf_4212 or bic:LMTR13_15780 or bxe:Bxe_B2518 or bxe:Bxe_C1266 or bmk:DM80_2361 or brl:BZG35_12830 or reh:H16_B1699 or bxe:Bxe_B2357 or bmu:Bmul_4573

2. Aldehyde Dehydrogenase, Putative (Aldh) (rxn31362_c), EC 1.2.1.3, 1.2.1.5
   H2O + NAD + Acetaldehyde ⇌ Acetate + NADH + 2 H+  (cytosol)
   Genes: bch:Bcen2424_5270 or bmul:NP80_3734 or sld:T261_0279 or bmul:NP80_2564 or bmj:BMULJ_01737 or bcai:K788_0005291 or cnc:CNE_BB1p05400 or bxe:Bxe_A0172 or bmul:NP80_5283 or bmul:NP80_5221

3. Acetyl-Coa Synthetase (rxn30338_c), EC 6.2.1.1
   ATP + CoA + Acetate → PPi + AMP + Acetyl-CoA + H+  (cytosol)
   Genes: bmul:NP80_5408 or bmul:NP80_4883 or bmul:NP80_5670 or ali:AZOLI_p10191 or bmul:NP80_1423 or lok:Loa_02491 or bmul:NP80_2307 or pcon:B0A89_14370 or taq:TO73_1447

4. DIHYDLIPACETRANS-RXN (rxn38077_c), EC 2.3.1.12
   Acetyl-CoA + Dihydrolipoamide ⇌ S-Acetyldihydrolipoamide + CoA  (cytosol)
   Genes: dca:Desca_0775 or bmul:NP80_2254 or bmul:NP80_1897 or mlg:CWB41_04275 or bac:BamMC406_1748

5. 2-(alpha-Hydroxyethyl)thiamine diphosphate:lipoamide (rxn34254_c), EC 1.2.4.1
   Lipoamide + 2-Hydroxyethyl-ThPP ⇌ TPP + S-Acetyldihydrolipoamide  (cytosol)
   Genes: bmj:BMULJ_02121 or ppd:Ppro_1027

6. pyruvate dehydrogenase E1 component alpha subunit (rxn31361_c), EC 1.2.4.1, 2.2.1.6, 4.1.1.1
   Pyruvate + TPP + H+ → CO2 + 2-Hydroxyethyl-ThPP  (cytosol)
   Genes: bcn:Bcen_1653 or bmul:NP80_264 or bmu:Bmul_4950 or bmul:NP80_4022 or bmk:DM80_2699 or bmj:BMULJ_02121 or bmul:NP80_4618 or ppd:Ppro_1027 or rub:GBA63_11955

7. Acetate--Coa Ligase (Adp-Forming) (rxn31758_c), EC 6.2.1.13
   ATP + CoA + Acetate ⇌ ADP + Phosphate + Acetyl-CoA  (cytosol)
   Genes: tag:Tagg_0726

8. Aldehyde Dehydrogenase, Putative / Antiquitin, Putative (rxn31363_c), EC 1.2.1.3, 1.2.1.4, 1.2.1.5
   H2O + NADP + Acetaldehyde ⇌ NADPH + Acetate + 2 H+  (cytosol)
   Genes: bmj:BMULJ_03133

9. D-fructose 1,6-diphosphatase (rxn30665_c), EC 3.1.3.11
   1,6-di-O-phosphonato-beta-D-fructofuranose + H2O ⇌ 6-O-phosphonato-beta-D-fructofuranose + Phosphate  (cytosol)
   Genes: bmj:BMULJ_00860

10. RXN-6182 (rxn38399_c), EC 5.3.1.9
   6-O-phosphonato-alpha-D-glucopyranose ⇌ 6-O-phosphonato-beta-D-fructofuranose  (cytosol)
   Genes: bmul:NP80_1977 or vei:Veis_4222

11. Enzyme N6-(Dihydrolipoyl)Lysine:Nad+ Oxidoreductase; Dihydrolipoyl Dehydrogenase (rxn31329_c), EC 1.8.1.4
   Dihydrolipoamide-E + NAD ⇌ Enzyme N6-(lipoyl)lysine + NADH + H+  (cytosol)
   Genes: bmul:NP80_4655 or paa:Paes_1439 or bmul:NP80_2253 or bmul:NP80_1589

12. ATP:alpha-D-glucose 6-phosphotransferase (rxn38359_c), EC 2.7.1.1, 2.7.1.2
   ATP + ALPHA-D-GLUCOSE ⇌ ADP + H+ + 6-O-phosphonato-alpha-D-glucopyranose  (cytosol)
   Genes: bmj:BMULJ_00800 or pkt:AT984_10380 or mtim:DIR46_18455 or myl:C3E77_01360 or plw:D5F53_09795 or azr:CJ010_12065 or para:BTO02_05230 or miu:ABE85_02535

13. Phosphoglucomutase (rxn33867_c), EC 5.4.2.2, 5.4.2.5
   Glucose-1-phosphate ⇌ D-glucose-6-phosphate  (cytosol)
   Genes: bmj:BMULJ_00739 or salx:SALLE_v1c03860

14. Glucose-6-Phosphate Isomerase (rxn34220_c), EC 5.1.3.15, 5.3.1.9
   D-glucose-6-phosphate ⇌ beta-D-Glucose 6-phosphate  (cytosol)
   Genes: bmul:NP80_1977 or xph:XppCFBP6546_12735 or splb:SFPGR_17730 or vei:Veis_4222

15. Glucose-6-Phosphate Isomerase (rxn33486_c), EC 5.3.1.9
   beta-D-Glucose 6-phosphate ⇌ D-fructose-6-phosphate  (cytosol)
   Genes: bmul:NP80_1977 or vei:Veis_4222

16. Glucokinase (rxn33404_c), EC 2.7.1.1, 2.7.1.2
   ATP + beta-D-Glucose ⇌ ADP + H+ + beta-D-Glucose 6-phosphate  (cytosol)
   Genes: bmj:BMULJ_00800 or pkt:AT984_10380 or mtim:DIR46_18455 or myl:C3E77_01360 or plw:D5F53_09795 or azr:CJ010_12065 or para:BTO02_05230 or miu:ABE85_02535

17. Itp:Oxaloacetate Carboxy-Lyase (Adding Itp; Phosphoenolpyruvate-Forming) (rxn00519_c), EC 4.1.1.32
   Oxaloacetate + ITP → IDP + CO2 + Phosphoenolpyruvate  (cytosol)
   Genes: bmul:NP80_4436

18. ATP:pyruvate 2-O-phosphotransferase (rxn35242_c), EC 2.7.1.40
   ADP + Phosphoenolpyruvate + H+ ⇌ ATP + Pyruvate  (cytosol)
   Genes: bmj:BMULJ_02589

19. (S)-Lactate:NAD+ oxidoreductase (rxn34240_c), EC 1.1.1.27
   NAD + L-Lactate ⇌ NADH + Pyruvate + H+  (cytosol)
   Genes: bpar:BN117_4125

20. Gtp:Oxaloacetate Carboxy-Lyase (Adding Gtp;Phosphoenolpyruvate-Forming) (rxn00305_c), EC 4.1.1.32
   Oxaloacetate + GTP ⇌ CO2 + GDP + Phosphoenolpyruvate  (cytosol)
   Genes: bmul:NP80_4436

21. 14-3-2-protein (rxn37953_c), EC 4.2.1.11
   2-Phospho-D-glycerate ⇌ H2O + Phosphoenolpyruvate  (cytosol)
   Genes: bmj:BMULJ_02091 or pfla:Pflav_081640

22. Ethanol:Cytochrome C Oxidoreductase (rxn03517_c), EC 1.1.2.8
   Pyrroloquinoline-quinone + Ethanol → Acetaldehyde + PQQH2  (cytosol)
   Genes: bmj:BMULJ_05554 or dab:AUC44_01015

23. Aldose 1-epimerase (rxn34185_c), EC 5.1.3.3
   D-Glucose ⇌ beta-D-Glucose  (cytosol)
   Genes: bmul:NP80_661 or bmul:NP80_4411 or bmul:NP80_5433 or reh:H16_A2863

24. 1,6-Diphosphofructose aldolase (rxn38097_c), EC 4.1.2.13
   1,6-di-O-phosphonato-beta-D-fructofuranose ⇌ Glycerone-phosphate + Glyceraldehyde3-phosphate  (cytosol)
   Genes: bmul:NP80_2766

25. Triosephosphate Isomerase (rxn33035_c), EC 5.3.1.1
   Glyceraldehyde3-phosphate ⇌ Glycerone-phosphate  (cytosol)
   Genes: bmk:DM80_2712

26. D-glyceraldehyde 3-phosphate:NADP+ oxidoreductase (rxn00779_c), EC 1.2.1.9
   H2O + NADP + Glyceraldehyde3-phosphate ⇌ NADPH + 2 H+ + 3-Phosphoglycerate  (cytosol)
   Genes: ttr:Tter_1239 or bmul:NP80_3557

27. 3-PGK (rxn38257_c), EC 2.7.2.3
   ATP + 3-Phosphoglycerate ⇌ 1,3-Bisphospho-D-glycerate + ADP  (cytosol)
   Genes: bmj:BMULJ_02590

28. 3-phosphoglyceraldehyde dehydrogenase (rxn38113_c), EC 1.2.1.12, 1.2.1.59
   NAD + Phosphate + Glyceraldehyde3-phosphate ⇌ NADH + H+ + 1,3-Bisphospho-D-glycerate  (cytosol)
   Genes: bmj:BMULJ_00490

29. 2-Phospho-D-glycerate 2,3-phosphomutase (rxn35234_c), EC 5.4.2.1, 5.4.2.11, 5.4.2.12
   3-Phosphoglycerate ⇌ 2-Phospho-D-glycerate  (cytosol)
   Genes: bmj:BMULJ_02809 or bmul:NP80_720

Genes: bul:BW21_1944, rpa:RPA2018, sli:Slin_4200, bmul:NP80_1832, paj:PAJ_1939, dhd:Dhaf_4212, bic:LMTR13_15780, bxe:Bxe_B2518, bxe:Bxe_C1266, bmk:DM80_2361, brl:BZG35_12830, reh:H16_B1699, bxe:Bxe_B2357, bmu:Bmul_4573, bmj:BMULJ_00860, bmul:NP80_4655, paa:Paes_1439, bmul:NP80_2253, bmul:NP80_1589, bch:Bcen2424_5270, bmul:NP80_3734, sld:T261_0279, bmul:NP80_2564, bmj:BMULJ_01737, bcai:K788_0005291, cnc:CNE_BB1p05400, bxe:Bxe_A0172, bmul:NP80_5283, bmul:NP80_5221, bmul:NP80_1977, xph:XppCFBP6546_12735, splb:SFPGR_17730, vei:Veis_4222, bmj:BMULJ_00800, pkt:AT984_10380, mtim:DIR46_18455, myl:C3E77_01360, plw:D5F53_09795, azr:CJ010_12065, para:BTO02_05230, miu:ABE85_02535, dca:Desca_0775, bmul:NP80_2254, bmul:NP80_1897, mlg:CWB41_04275, bac:BamMC406_1748, bmul:NP80_5408, bmul:NP80_4883, bmul:NP80_5670, ali:AZOLI_p10191, bmul:NP80_1423, lok:Loa_02491, bmul:NP80_2307, pcon:B0A89_14370, taq:TO73_1447, bcn:Bcen_1653, bmul:NP80_264, bmu:Bmul_4950, bmul:NP80_4022, bmk:DM80_2699, bmj:BMULJ_02121, bmul:NP80_4618, ppd:Ppro_1027, rub:GBA63_11955, bmj:BMULJ_00739, salx:SALLE_v1c03860, bmk:DM80_2712, bmj:BMULJ_02589, tag:Tagg_0726, bmul:NP80_4436, bmj:BMULJ_05554, dab:AUC44_01015, bmj:BMULJ_02590, bmul:NP80_661, bmul:NP80_4411, bmul:NP80_5433, reh:H16_A2863, ttr:Tter_1239, bmul:NP80_3557, bpar:BN117_4125, bmj:BMULJ_02091, pfla:Pflav_081640, bmj:BMULJ_02809, bmul:NP80_720, bmj:BMULJ_03133, bmj:BMULJ_00490, bmul:NP80_2766